Gut microbiome atlas model msp_0364: Fatty Acid Degradation
Organism: Intestinimonas butyriciproducens (metagenomic species pangenome msp_0364)
12 reactions.
The model file names no subsystems; reactions are grouped by the subsystem or pathway that their identifiers have in BiGG, VMH, KEGG or MetaCyc, so a group may be only a fragment of its pathway.

1. Acetyl-CoA:acetyl-CoA C-acetyltransferase, EC 2.3.1.16, 2.3.1.9
   CoA + Acetoacetyl-CoA -> 2 Acetyl-CoA  (cytosol)

2. Palmitoyl-CoA:oxygen 2-oxidoreductase, EC 1.3.3.6, 1.3.99.3, 1.3.99.13, 1.3.99.-
   FADH2 + (2E)-Hexadecenoyl-CoA -> FAD + Palmitoyl-CoA  (cytosol)

3. (S)-3-Hydroxybutanoyl-CoA:NAD+ oxidoreductase, EC 1.1.1.35, 1.1.1.211
   NADH + H+ + Acetoacetyl-CoA -> NAD + (S)-3-Hydroxybutyryl-CoA  (cytosol)

4. (S)-3-Hydroxybutanoyl-CoA hydro-lyase, EC 4.2.1.17
   (S)-3-Hydroxybutyryl-CoA <-> H2O + Crotonyl-CoA  (cytosol)

5. Butanoyl-CoA:oxygen 2-oxidoreductase, EC 1.3.3.6, 1.3.99.2, 1.3.99.3, 1.3.99.-
   Crotonyl-CoA + FADH2 -> FAD + Butyryl-CoA  (cytosol)

6. Octanoyl-CoA:oxygen 2-oxidoreductase, EC 1.3.3.6, 1.3.99.3, 1.3.99.13, 1.3.99.-
   FADH2 + (2E)-Octenoyl-CoA -> FAD + Octanoyl-CoA  (cytosol)

7. Lauroyl-CoA:(acceptor) 2,3-oxidoreductase, EC 1.3.3.6, 1.3.99.3, 1.3.99.13, 1.3.99.-
   FADH2 + (2E)-Dodecenoyl-CoA -> FAD + Lauroyl-CoA  (cytosol)

8. Tetradecanoyl-CoA:(acceptor) 2,3-oxidoreductase, EC 1.3.3.6, 1.3.99.3, 1.3.99.13, 1.3.99.-
   FADH2 + (2E)-Tetradecenoyl-CoA -> FAD + Myristoyl-CoA  (cytosol)

9. Hexanoyl-CoA:(acceptor) 2,3-oxidoreductase, EC 1.3.3.6, 1.3.99.2, 1.3.99.3, 1.3.99.13, 1.3.99.-
   FADH2 + (2E)-Hexenoyl-CoA -> FAD + Hexanoyl-CoA  (cytosol)

10. Decanoyl-CoA:(acceptor) 2,3-oxidoreductase, EC 1.3.3.6, 1.3.99.3, 1.3.99.13, 1.3.99.-
   FADH2 + (2E)-Decenoyl-CoA -> FAD + Decanoyl-CoA  (cytosol)

11. primary_alcohol:NAD+ oxidoreductase, EC 1.1.1.1, 1.1.1.71
   NADH + H+ + RCHO -> NAD + 1-Alcohol  (cytosol)

12. Rubredoxin:NAD+ oxidoreductase, EC 1.18.1.1, 1.18.1.4
   NAD + Reduced rubredoxin <-> NADH + H+ + Oxidized rubredoxin  (cytosol)